AGORA2 Staphylococcus aureus M0792: Nucleotide interconversion
Organism: Staphylococcus aureus M0792
67 reactions and 30 genes.

- 2,3-cyclic UMP(1-) + H2O → 3-UMP(2-) + H+ in the cytosol. 2,3-Cyclic UMP 3-nucleotidohydrolase (EC 3.1.4.16), encoded by B462_RS04630 or B462_RS08860. MetaNetX MNXR34.
- 2,3-Cyclic CMP + H2O → 3-cmp + H+ in the cytosol. 2,3-Cyclic CMP 3-nucleotidohydrolase (EC 3.1.4.16), encoded by B462_RS08860 or B462_RS04630. MetaNetX MNXR35.
- 2,3-Cyclic AMP + H2O → 3-AMP(2-) + H+ in the cytosol. 2,3-Cyclic AMP 3-nucleotidohydrolase (EC 3.1.4.16), encoded by B462_RS04630 or B462_RS08860. MetaNetX MNXR36.
- 2,3-Cyclic GMP + H2O → 3-GMP + H+ in the cytosol. 2,3-Cyclic GMP 3-nucleotidohydrolase (EC 3.1.4.16), encoded by B462_RS08860 or B462_RS04630. MetaNetX MNXR37.
- AMP + ATP ⇌ 2 ADP in the cytosol. Adenylate Kinase (EC 2.7.4.3), encoded by 1213726.3.2188_17.peg. Rhea 12976; KEGG R00127; MetaNetX MNXR95450.
- AMP + triphosphate(5-) ⇌ ADP + Diphosphate in the cytosol. adenylate kinase (Inorganic triphosphate) (EC 2.7.4.3), encoded by B462_RS15265. MetaNetX MNXR480.
- AMP + GTP ⇌ ADP + GDP in the cytosol. Adentylate Kinase (GTP) (EC 2.7.4.10, 2.7.4.4), encoded by 1213726.3.2188_17.peg. MetaNetX MNXR95452.
- ATP → 3,5-cyclic AMP(1-) + Diphosphate in the cytosol. Adenylate Cyclase (EC 4.6.1.1), encoded by B462_RS08760 or B462_RS08760. Rhea 15392; KEGG R00089; MetaNetX MNXR95444.
- ADPribose + H2O → AMP + 2 H+ + alpha-D-Ribose 5-phosphate in the cytosol. ADPribose Diphosphatase (EC 3.6.1.13), encoded by B462_RS11595. MetaNetX MNXR95480.
- H2O + adenosine 3,5-bismonophosphate(4-) → AMP + phosphate in the cytosol. 3, 5-Bisphosphate Nucleotidase (EC 3.1.3.7, 3.1.3.97), no gene assigned. Rhea 10043; KEGG R00188; MetaNetX MNXR96321.
- ATP + Cytidine → ADP + CMP + H+ in the cytosol. ATPcytidine 5-Phosphotransferase (EC 2.7.1.213, 2.7.1.48), encoded by B462_RS12145. Rhea 24677; KEGG R00513; MetaNetX MNXR97041.
- Cytidine + GTP → CMP + GDP + H+ in the cytosol. cytidine kinase (GTP) (EC 2.7.1.213, 2.7.1.48), encoded by B462_RS12145. Rhea 28165; KEGG R00517; MetaNetX MNXR97042.
- ATP + CMP ⇌ ADP + CDP in the cytosol. Cytidylate Kinase (CMP) (EC 2.7.4.14, 2.7.4.25), encoded by B462_RS11205. Rhea 11603; KEGG R00512; MetaNetX MNXR97047.
- AMP + CTP ⇌ ADP + CDP in the cytosol. adenylate kinase (CTP), encoded by 1213726.3.2188_17.peg.
- ATP + CDP ⇌ ADP + CTP in the cytosol. Nucleoside-Diphosphate Kinase (ATP:CDP) (EC 2.7.4.6), encoded by B462_RS11165. Rhea 25240; KEGG R00570; MetaNetX MNXR101936.
- CTP + Reduced thioredoxin → dCTP + H2O + Oxidized thioredoxin in the cytosol. ribonucleoside-triphosphate reductase (CTP) (EC 1.17.4.2), encoded by B462_RS17170. KEGG R02022; MetaNetX MNXR104076.
- AMP + dCTP ⇌ ADP + dCDP in the cytosol. adenylate kinase (dCTP), encoded by 1213726.3.2188_17.peg.
- ATP + dCMP ⇌ ADP + dCDP in the cytosol. Cytidylate Kinase (dCMP) (EC 2.7.4.13, 2.7.4.14, 2.7.4.25), encoded by B462_RS11205. Rhea 25097; KEGG R01665; MetaNetX MNXR97053.
- ATP + dCDP ⇌ ADP + dCTP in the cytosol. Nucleoside-Diphosphate Kinase (ATP:dCDP) (EC 2.7.4.6), encoded by B462_RS11165. Rhea 27681; KEGG R02326; MetaNetX MNXR101939.
- CDP + Reduced thioredoxin → dCDP + H2O + Oxidized thioredoxin in the cytosol. Ribonucleoside-Diphosphate Reductase (CDP) (EC 1.17.4.1), encoded by B462_RS07470 and B462_RS07465 and B462_RS07475. KEGG R02024; MetaNetX MNXR104064.
- ATP + Deoxyuridine → ADP + dUMP + H+ in the cytosol. Deoxyuridine Kinase (ATP:Deoxyuridine) (EC 2.7.1.145, 2.7.1.21), encoded by B462_RS14730. Rhea 28209; KEGG R02099; MetaNetX MNXR97817.
- dUMP + 5,10-Methylenetetrahydrofolate → 7,8-Dihydrofolate + dTMP in the cytosol. Thymidylate Synthase (EC 2.1.1.45), encoded by 1213726.3.1351_20.peg. KEGG R02101; MetaNetX MNXR104889.
- ATP + dTMP → ADP + dTDP in the cytosol. DTMP Kinase (EC 2.7.4.12, 2.7.4.13, 2.7.4.9), encoded by B462_RS06160. Rhea 13520; KEGG R02094; MetaNetX MNXR97804.
- AMP + dTTP ⇌ ADP + dTDP in the cytosol. adenylate kinase (dTTP), encoded by 1213726.3.2188_17.peg.
- ATP + dTDP ⇌ ADP + dTTP in the cytosol. Nucleoside-Diphosphate Kinase (ATP:dTDP) (EC 2.7.4.6), encoded by B462_RS11165. Rhea 27685; KEGG R02093; MetaNetX MNXR101937.
- Deoxyuridine + phosphate ⇌ 2-Deoxy-D-ribose 1-phosphate + uracil in the cytosol. Deoxyuridine Phosphorylase (EC 2.4.2.1, 2.4.2.2, 2.4.2.3, 2.4.2.4), encoded by (B462_RS14825 or B462_RS04585) or B462_RS14815. Rhea 22827; KEGG R02484; MetaNetX MNXR97818.
- H2O + Inosine → Hypoxanthine + D-ribose in the cytosol. Inosine hydrolase (EC 3.2.2.8), encoded by B462_RS05110. MetaNetX MNXR69281.
- ATP + GDP ⇌ ADP + GTP in the cytosol. Nucleoside-Diphosphate Kinase (ATP:GDP) (EC 2.7.4.6), encoded by B462_RS11165. Rhea 27689; KEGG R00330; MetaNetX MNXR96119.
- ATP + UDP ⇌ ADP + UTP in the cytosol. Nucleoside-Diphosphate Kinase (ATP:UDP) (EC 2.7.4.6), encoded by 1213726.3.1393_16.peg. Rhea 25101; KEGG R00156; MetaNetX MNXR101935.
- ATP + Ammonium + UTP → ADP + CTP + 2 H+ + phosphate in the cytosol. CTP Synthase (NH3) (EC 6.3.4.2), encoded by B462_RS14770. Rhea 16600; KEGG R00571; MetaNetX MNXR96944.
- Cytidine + UTP → CMP + H+ + UDP in the cytosol. UTPcytidine 5-phosphotransferase (EC 2.7.1.48), encoded by B462_RS12145. MetaNetX MNXR73672.
- Reduced thioredoxin + UTP → dUTP + H2O + Oxidized thioredoxin in the cytosol. ribonucleoside-triphosphate reductase (UTP) (EC 1.17.4.2), encoded by B462_RS17170. KEGG R02023; MetaNetX MNXR104079.
- AMP + dUTP ⇌ ADP + dUDP in the cytosol. adenylate kinase (dUTP), encoded by 1213726.3.2188_17.peg.
- ATP + dUDP ⇌ ADP + dUTP in the cytosol. Nucleoside-Diphosphate Kinase (ATP:dUDP) (EC 2.7.4.6), encoded by B462_RS11165. Rhea 28585; KEGG R02331; MetaNetX MNXR101938.
- AMP + UTP ⇌ ADP + UDP in the cytosol. Uridine triphosphate:AMP phosphotransferase (EC 2.7.4.10), encoded by 1213726.3.2188_17.peg. MetaNetX MNXR73615.
- AMP + H2O → Adenosine + phosphate in the cytosol. 5-Nucleotidase (AMP) (EC 3.1.3.5), encoded by B462_RS17770. Rhea 29378; KEGG R00183; MetaNetX MNXR102037.
- Adenosine + phosphate ⇌ Adenine + alpha-D-Ribose 1-phosphate in the cytosol. Purine-Nucleoside Phosphorylase (Adenosine) (EC 2.4.2.1), encoded by B462_RS14825 or B462_RS04585. Rhea 27645; KEGG R01561; MetaNetX MNXR103343.
- phosphate + xanthosine ⇌ alpha-D-Ribose 1-phosphate + Xanthine in the cytosol. Purine-Nucleoside Phosphorylase (Xanthosine) (EC 2.4.2.-, 2.4.2.1), encoded by B462_RS04585 or B462_RS14825. Rhea 27641; KEGG R02297; MetaNetX MNXR103349.
- ADP + Reduced thioredoxin → dADP + H2O + Oxidized thioredoxin in the cytosol. Ribonucleoside-Diphosphate Reductase (ADP) (EC 1.17.4.1), encoded by B462_RS07475 and B462_RS07465 and B462_RS07470. KEGG R02017; MetaNetX MNXR104060.
- AMP + dATP ⇌ ADP + dADP in the cytosol. adenylate kinase (dATP), encoded by 1213726.3.2188_17.peg.
- dATP + GMP ⇌ dADP + GDP in the cytosol. guanylate kinase (GMPdATP) (EC 2.7.4.8), encoded by B462_RS09885. MetaNetX MNXR69139.
- ATP + dADP ⇌ ADP + dATP in the cytosol. Nucleoside-Diphosphate Kinase (ATP:dADP) (EC 2.7.4.6), encoded by B462_RS11165. Rhea 27677; KEGG R01137; MetaNetX MNXR101940.
- ATP + dAMP(2-) ⇌ ADP + dADP in the cytosol. ATP:AMP Phosphotransferase Ec:2.7.4.11, encoded by B462_RS15265. MetaNetX MNXR68634.
- GDP + Reduced thioredoxin → dGDP + H2O + Oxidized thioredoxin in the cytosol. Ribonucleoside-Diphosphate Reductase (GDP) (EC 1.17.4.1), encoded by B462_RS07475 and B462_RS07465 and B462_RS07470. KEGG R02019; MetaNetX MNXR104062.
- AMP + dGTP ⇌ ADP + dGDP in the cytosol. adenylate kinase (dGTP), encoded by 1213726.3.2188_17.peg.
- ATP + dGMP ⇌ ADP + dGDP in the cytosol. Deoxyguanylate Kinase (dGMP:ATP) (EC 2.7.4.12, 2.7.4.13, 2.7.4.8), encoded by B462_RS09885. Rhea 12700; KEGG R02090; MetaNetX MNXR97320.
- ATP + dGDP ⇌ ADP + dGTP in the cytosol. Nucleoside-Diphosphate Kinase (ATP:dGDP) (EC 2.7.4.6), encoded by B462_RS11165. Rhea 27693; KEGG R01857; MetaNetX MNXR96118.
- Reduced thioredoxin + UDP → dUDP + H2O + Oxidized thioredoxin in the cytosol. Ribonucleoside-Diphosphate Reductase (UDP) (EC 1.17.4.1), encoded by B462_RS07465 and B462_RS07475 and B462_RS07470. KEGG R02018; MetaNetX MNXR104066.
- ATP + Reduced thioredoxin → dATP + H2O + Oxidized thioredoxin in the cytosol. ribonucleoside-triphosphate reductase (ATP) (EC 1.17.4.2), encoded by B462_RS17170. KEGG R02014; MetaNetX MNXR104070.
- GTP + Reduced thioredoxin → dGTP + H2O + Oxidized thioredoxin in the cytosol. ribonucleoside-triphosphate reductase (GTP) (EC 1.17.4.2), encoded by B462_RS17170. KEGG R02020; MetaNetX MNXR104073.
- ATP + Thymidine → ADP + dTMP + H+ in the cytosol. Thymidine Kinase (ATP:Thymidine) (EC 2.7.1.145, 2.7.1.21), encoded by B462_RS14730. KEGG R01567; MetaNetX MNXR104885.
- ATP + UMP → ADP + UDP in the cytosol. uridylate kinase (UMP) (EC 2.7.4.22), no gene assigned.
- L-aspartate + GTP + IMP → N6-(1,2-Dicarboxyethyl)-AMP + GDP + 2 H+ + phosphate in the cytosol. Adenylosuccinate Synthase (EC 6.3.4.4), encoded by 1213726.3.2687.peg. Rhea 15756; KEGG R01135; MetaNetX MNXR95495.
- Cytidine + ITP(3-) → CMP + H+ + IDP(3-) in the cytosol. ITPcytidine 5-phosphotransferase (EC 2.7.4.14), encoded by B462_RS11205. MetaNetX MNXR73711.
- ATP + IDP(3-) ⇌ ADP + ITP(3-) in the cytosol. Nucleoside-Diphosphate Kinase (ATP:IDP) (EC 2.7.4.6), encoded by B462_RS11165. Rhea 30350; KEGG R00722; MetaNetX MNXR101941.
- ATP + 2-deoxyadenosine → ADP + dAMP(2-) + H+ in the cytosol. Deoxyadenosine Kinase (EC 2.7.1.145, 2.7.1.74, 2.7.1.76), encoded by (B462_RS06620 or B462_RS06615) and (B462_RS06615 or B462_RS06620). Rhea 23455; KEGG R02089; MetaNetX MNXR97079.
- dAMP(2-) + H2O → 2-deoxyadenosine + phosphate in the cytosol. 5-Nucleotidase (dAMP) (EC 3.1.3.5, 3.1.3.89), encoded by B462_RS17770. Rhea 29374; KEGG R02088; MetaNetX MNXR102036.
- ATP + GMP ⇌ ADP + GDP in the cytosol. Guanylate Kinase (GMP:ATP) (EC 2.7.4.8), encoded by B462_RS09885. Rhea 20783; KEGG R00332; MetaNetX MNXR100144.
- GMP + 2 H+ + NADPH → IMP + NADP+ + Ammonium in the cytosol. GMP Reductase (EC 1.7.1.7), encoded by 1213726.3.1264.peg. Rhea 17188; KEGG R01134; MetaNetX MNXR100382.
- H2O + IMP + NAD+ → H+ + NADH + Xanthosine 5-phosphate in the cytosol. IMP Dehydrogenase (EC 1.1.1.205), encoded by 1213726.3.339_21.peg. Rhea 11711; KEGG R01130; MetaNetX MNXR100830.
- ATP + L-glutamine + H2O + Xanthosine 5-phosphate → AMP + L-glutamate + GMP + 2 H+ + Diphosphate in the cytosol. GMP Synthase (EC 6.3.5.2), encoded by 1213726.3.338_17.peg. Rhea 11683; KEGG R01231; MetaNetX MNXR100384.
- GMP + H2O → Guanosine + phosphate in the cytosol. 5-Nucleotidase (GMP) (EC 3.1.3.5), encoded by B462_RS17770. Rhea 27717; KEGG R01227; MetaNetX MNXR100381.
- Guanosine + H2O → Guanine + D-ribose in the cytosol. Guanosine ribohydrolase (EC 3.2.2.1), encoded by B462_RS05110. MetaNetX MNXR69180.
- H2O + Xanthosine 5-phosphate → phosphate + xanthosine in the cytosol. 5-Nucleotidase (XMP) (EC 3.1.3.5), encoded by B462_RS17770. Rhea 28533; KEGG R02719; MetaNetX MNXR102029.
- H2O + xanthosine → D-ribose + Xanthine in the cytosol. Xanthosine hydrolase (EC 3.2.2.8), encoded by B462_RS05110. MetaNetX MNXR70077.
- dGMP + H2O → Deoxyguanosine + phosphate in the cytosol. 5-Nucleotidase (dGMP) (EC 3.1.3.5, 3.1.3.89), encoded by B462_RS17770. Rhea 29382; KEGG R01968; MetaNetX MNXR102038.
- ATP + Deoxyguanosine → ADP + dGMP + H+ in the cytosol. ATP:Deoxyguanosine 5-Phosphotransferase (EC 2.7.1.113), encoded by (B462_RS06620 or B462_RS06615) and (B462_RS06615 or B462_RS06620). MetaNetX MNXR1527.

Genes: B462_RS04630, B462_RS08860, 1213726.3.2188_17.peg, B462_RS15265, B462_RS08760, B462_RS11595, 1213726.3.2687.peg, B462_RS14770, B462_RS12145, B462_RS11205, B462_RS06620, B462_RS06615, B462_RS09885, B462_RS06160, B462_RS14730, B462_RS14825, B462_RS04585, B462_RS14815, 1213726.3.1264.peg, 1213726.3.338_17.peg, B462_RS05110, 1213726.3.339_21.peg, B462_RS11165, 1213726.3.1393_16.peg, B462_RS17770, B462_RS07475, B462_RS07465, B462_RS07470, B462_RS17170, 1213726.3.1351_20.peg